One subsystem of The Consensus Genome-Scale Metabolic Model of Yeast (SchubertP/DeleteriousGenes), a genome-scale metabolic model of Saccharomyces cerevisiae S288C: 43 reactions and 20 genes.

1. C-s24 sterol reductase, EC 1.3.1.71
   ergosta-5,7,22,24(28)-tetraen-3beta-ol + H+ + NADPH => ergosterol + NADP(+)  (endoplasmic reticulum)
   Genes: ERG4 [YGL012W]

2. UDP-glucose:ergosterol glucosyltransferase, EC 2.4.1.173
   ergosterol + UDP-D-glucose => ergosterol 3-beta-D-glucoside + H+ + UDP  (cytoplasm)
   Genes: ATG26 [YLR189C]
   Evidence: PMID 10224056

3. lanosterol synthase, EC 5.4.99.7
   (S)-2,3-epoxysqualene => lanosterol  (cytoplasm)
   Genes: ERG7 [YHR072W]

4. cytochrome P450 lanosterol 14-alpha-demethylase (NADP), EC 1.14.13.70, 1.6.2.4
   2 H+ + lanosterol + 3 NADPH + 3 oxygen => 4,4-dimethyl-5alpha-cholesta-8,14,24-trien-3beta-ol + formate + 4 H2O + 3 NADP(+)  (cytoplasm)
   Genes: ERG11 [YHR007C] and NCP1 [YHR042W]
   Evidence: PMID 10622712

5. C-14 sterol reductase, EC 1.3.1.70
   4,4-dimethyl-5alpha-cholesta-8,14,24-trien-3beta-ol + H+ + NADPH => 14-demethyllanosterol + NADP(+)  (cytoplasm)
   Genes: ERG24 [YNL280C]

6. C-4 sterol methyl oxidase (4,4-dimethylzymosterol), EC 1.14.13.72
   14-demethyllanosterol [cytoplasm] + 5 H+ [cytoplasm] + 3 oxygen [cytoplasm] + 6 ferrocytochrome b5 [endoplasmic reticulum membrane] => 4beta-methylzymosterol-4alpha-carboxylic acid [cytoplasm] + 4 H2O [cytoplasm] + 6 ferricytochrome b5 [endoplasmic reticulum membrane]
   Genes: ERG25 [YGR060W]

7. C-3 sterol dehydrogenase (4-methylzymosterol), EC 1.1.1.170
   4beta-methylzymosterol-4alpha-carboxylic acid + NAD => 3-dehydro-4-methylzymosterol + CO2 + NADH  (cytoplasm)
   Genes: ERG26 [YGL001C]

8. C-3 sterol keto reductase (4-methylzymosterol), EC 1.1.1.270
   3-dehydro-4-methylzymosterol + H+ + NADPH => 4alpha-methylzymosterol + NADP(+)  (cytoplasm)
   Genes: ERG27 [YLR100W]

9. C-4 methyl sterol oxidase, EC 1.14.13.72
   4alpha-methylzymosterol + H+ + NADPH + oxygen => H2O + NADP(+) + zymosterol intermediate 1a  (cytoplasm)
   Genes: ERG25 [YGR060W]

10. C-4 methyl sterol oxidase, EC 1.14.13.72
   H+ + NADPH + oxygen + zymosterol intermediate 1a => 2 H2O + NADP(+) + zymosterol intermediate 1b  (cytoplasm)
   Genes: ERG25 [YGR060W]

11. C-4 methyl sterol oxidase, EC 1.14.13.72
   NADPH + oxygen + zymosterol intermediate 1b => H2O + NADP(+) + zymosterol intermediate 1c  (cytoplasm)
   Genes: ERG25 [YGR060W]
   Evidence: PMID 22194828

12. C-3 sterol dehydrogenase, EC 1.1.1.170
   NADP(+) + zymosterol intermediate 1c => CO2 + NADPH + zymosterol intermediate 2  (cytoplasm)
   Genes: ERG26 [YGL001C]
   Evidence: PMID 22194828

13. C-3 sterol keto reductase (zymosterol), EC 1.1.1.270
   H+ + NADPH + zymosterol intermediate 2 => NADP(+) + zymosterol  (cytoplasm)
   Genes: ERG27 [YLR100W]

14. cholestenol delta-isomerase, lumped reaction, EC 5.3.3.5
   oxygen + S-adenosyl-L-methionine + zymosterol => ergosta-5,7,22,24(28)-tetraen-3beta-ol + H+ + 2 H2O + S-adenosyl-L-homocysteine  (cytoplasm) Closed in the default model.

15. S-adenosyl-methionine delta-24-sterol-c-methyltransferase, EC 2.1.1.41
   S-adenosyl-L-methionine + zymosterol => fecosterol + H+ + S-adenosyl-L-homocysteine  (cytoplasm)
   Genes: ERG6 [YML008C]

16. C-8 sterol isomerase, EC 5.-.-.-
   fecosterol => episterol  (cytoplasm)
   Genes: ERG2 [YMR202W]

17. C-5 sterol desaturase, EC 1.14.19.20
   episterol + H+ + NADPH + oxygen => ergosta-5,7,24(28)-trien-3beta-ol + 2 H2O + NADP(+)  (cytoplasm)
   Genes: ERG3 [YLR056W]

18. C-22 sterol desaturase (NADP), EC 1.14.19.41
   ergosta-5,7,24(28)-trien-3beta-ol + H+ + NADPH + oxygen => ergosta-5,7,22,24(28)-tetraen-3beta-ol + 2 H2O + NADP(+)  (cytoplasm)
   Genes: ERG5 [YMR015C]

19. squalene epoxidase (NADP), EC 1.14.14.17
   H+ + NADPH + oxygen + squalene => (S)-2,3-epoxysqualene + H2O + NADP(+)  (endoplasmic reticulum)
   Genes: ERG1 [YGR175C]
   Evidence: PMID 10622712

20. squalene epoxidase (NAD), EC 1.14.14.17
   H+ + NADH + oxygen + squalene => (S)-2,3-epoxysqualene + H2O + NAD  (endoplasmic reticulum)
   Genes: ERG1 [YGR175C]
   Evidence: PMID 10622712

21. squalene synthase, EC 2.5.1.21
   2 farnesyl diphosphate + H+ + NADPH => 2 diphosphate + NADP(+) + squalene  (cytoplasm)
   Genes: ERG9 [YHR190W]

22. acyl-CoA:sterol acyltransferase (oleoyl-CoA:episterol), ER membrane, EC 2.3.1.26
   oleoyl-CoA + episterol <=> CoA + episteryl oleate  (endoplasmic reticulum membrane)
   Genes: ARE1 [YCR048W]
   Evidence: PMID 10672016

23. acyl-CoA:sterol acyltransferase (oleoyl-CoA:ergosterol), ER membrane, EC 2.3.1.26
   oleoyl-CoA + ergosterol => CoA + ergosteryl oleate  (endoplasmic reticulum membrane)
   Genes: ARE1 [YCR048W] or ARE2 [YNR019W]
   Evidence: PMID 10672016

24. acyl-CoA:sterol acyltransferase (oleoyl-CoA:fecosterol), ER membrane, EC 2.3.1.26
   oleoyl-CoA + fecosterol <=> CoA + fecosteryl oleate  (endoplasmic reticulum membrane)
   Genes: ARE1 [YCR048W]
   Evidence: PMID 10672016

25. acyl-CoA:sterol acyltransferase (oleoyl-CoA:lanosterol), ER membrane, EC 2.3.1.26
   oleoyl-CoA + lanosterol => CoA + lanosteryl oleate  (endoplasmic reticulum membrane)
   Genes: ARE1 [YCR048W]
   Evidence: PMID 10672016

26. acyl-CoA:sterol acyltransferase (oleoyl-CoA:zymosterol), ER membrane, EC 2.3.1.26
   oleoyl-CoA + zymosterol <=> CoA + zymosteryl oleate  (endoplasmic reticulum membrane)
   Genes: ARE1 [YCR048W]
   Evidence: PMID 10672016

27. acyl-CoA:sterol acyltransferase (palmitoleoyl-CoA:episterol), ER membrane, EC 2.3.1.26
   palmitoleoyl-CoA(4-) + episterol <=> CoA + episteryl palmitoleate  (endoplasmic reticulum membrane)
   Genes: ARE1 [YCR048W]
   Evidence: PMID 10672016

28. acyl-CoA:sterol acyltransferase (palmitoleoyl-CoA:ergosterol), ER membrane, EC 2.3.1.26
   palmitoleoyl-CoA(4-) + ergosterol <=> CoA + ergosteryl palmitoleate  (endoplasmic reticulum membrane)
   Genes: ARE1 [YCR048W] or ARE2 [YNR019W]
   Evidence: PMID 10672016

29. acyl-CoA:sterol acyltransferase (palmitoleoyl-CoA:fecosterol), ER membrane, EC 2.3.1.26
   palmitoleoyl-CoA(4-) + fecosterol <=> CoA + fecosteryl palmitoleate  (endoplasmic reticulum membrane)
   Genes: ARE1 [YCR048W]
   Evidence: PMID 10672016

30. acyl-CoA:sterol acyltransferase (palmitoleoyl-CoA:lanosterol), ER membrane, EC 2.3.1.26
   palmitoleoyl-CoA(4-) + lanosterol <=> CoA + lanosteryl palmitoleate  (endoplasmic reticulum membrane)
   Genes: ARE1 [YCR048W]
   Evidence: PMID 10672016

31. acyl-CoA:sterol acyltransferase (palmitoleoyl-CoA:zymosterol), ER membrane, EC 2.3.1.26
   palmitoleoyl-CoA(4-) + zymosterol <=> CoA + zymosteryl palmitoleate  (endoplasmic reticulum membrane)
   Genes: ARE1 [YCR048W]
   Evidence: PMID 10672016

32. ergosteryl ester hydrolase (16:1), lipid particle, EC 3.1.1.13
   ergosteryl palmitoleate + H2O => ergosterol + H+ + palmitoleate  (lipid particle)
   Genes: TGL1 [YKL140W] or YEH1 [YLL012W]
   Evidence: PMID 14640980, 16835446

33. ergosteryl ester hydrolase (18:1), lipid particle, EC 3.1.1.13
   H2O + ergosteryl oleate => ergosterol + H+ + oleate  (lipid particle)
   Genes: TGL1 [YKL140W] or YEH1 [YLL012W]
   Evidence: PMID 14640980, 16835446

34. episteryl ester hydrolase (16:1), lipid particle, EC 3.1.1.13
   H2O + episteryl palmitoleate => H+ + palmitoleate + episterol  (lipid particle)
   Genes: YEH1 [YLL012W]
   Evidence: PMID 16835446

35. episteryl ester hydrolase (18:1), lipid particle, EC 3.1.1.13
   H2O + episteryl oleate => H+ + oleate + episterol  (lipid particle)
   Genes: YEH1 [YLL012W]
   Evidence: PMID 16835446

36. fecosteryl ester hydrolase (16:1), lipid particle, EC 3.1.1.13
   H2O + fecosteryl palmitoleate => fecosterol + H+ + palmitoleate  (lipid particle)
   Genes: YEH1 [YLL012W]
   Evidence: PMID 16835446

37. fecosteryl ester hydrolase (18:1), lipid particle, EC 3.1.1.13
   H2O + fecosteryl oleate => fecosterol + H+ + oleate  (lipid particle)
   Genes: YEH1 [YLL012W]
   Evidence: PMID 16835446

38. lanosteryl ester hydrolase (16:1), lipid particle, EC 3.1.1.13
   H2O + lanosteryl palmitoleate => H+ + palmitoleate + lanosterol  (lipid particle)
   Genes: YEH1 [YLL012W]
   Evidence: PMID 16835446

39. lanosteryl ester hydrolase (18:1), lipid particle, EC 3.1.1.13
   H2O + lanosteryl oleate => H+ + oleate + lanosterol  (lipid particle)
   Genes: YEH1 [YLL012W]
   Evidence: PMID 16835446

40. zymosteryl ester hydrolase (16:1), lipid particle, EC 3.1.1.13
   H2O + zymosteryl palmitoleate => H+ + zymosterol + palmitoleate  (lipid particle)
   Genes: YEH1 [YLL012W]
   Evidence: PMID 16835446

41. zymosteryl ester hydrolase (18:1), lipid particle, EC 3.1.1.13
   H2O + zymosteryl oleate => H+ + zymosterol + oleate  (lipid particle)
   Genes: YEH1 [YLL012W]
   Evidence: PMID 16835446

42. zymosteryl ester hydrolase (16:1), cell envelope, EC 3.1.1.13
   H2O + zymosteryl palmitoleate => H+ + zymosterol + palmitoleate  (cell envelope)
   Genes: YEH2 [YLR020C]
   Evidence: PMID 15632184

43. zymosteryl ester hydrolase (18:1), cell envelope, EC 3.1.1.13
   H2O + zymosteryl oleate => H+ + zymosterol + oleate  (cell envelope)
   Genes: YEH2 [YLR020C]
   Evidence: PMID 15632184

Subsystem: Steroid biosynthesis